Organism: Bos taurus
Category: Metabolite Pathway / Metabolic
Propagated by homology from SMP0039894

Description:
A triglyceride (TG, triacylglycerol, TAG, or triacylglyceride) is an ester derived from glycerol and three fatty acids. Triglycerides are the main constituents of body fat in humans and other animals, as well as vegetable fat. They are also present in the blood to enable the bidirectional transference of adipose fat and blood glucose from the liver, and are a major component of human skin oils (Wikipedia). De novo biosynthesis of triglycerides is also known as the phosphatidic acid pathway, and it is mainly associated with the liver and adipose tissue. All membrane-localized enzymes are coloured dark green in the image. First, dihydroxyacetone phosphate (or glycerone phosphate) from glycolysis is used by the cytosolic enzyme glycerol-3-phosphate dehydrogenase [NAD(+)] to synthesize sn-glycerol 3-phosphate. Second, the mitochondrial outer membrane enzyme glycerol-3-phosphate acyltransferase esterifies an acyl-group to the sn-1 position of sn-glycerol 3-phosphate to form 1-acyl-sn-glycerol 3-phosphate (lysophosphatidic acid or LPA). The next three steps are localized to the endoplasmic reticulum membrane. The enzyme 1-acyl-sn-glycerol-3-phosphate acyltransferase converts LPA into phosphatidic acid (1,2-diacyl-sn-glycerol 3-phosphate) by esterifying an acyl-group to the sn-2 position of the glycerol backbone. Next, magnesium-dependent phosphatidate phosphatase catalyzes the conversion of phosphatidic acid into diacylglycerol. Last, the enzyme diacylglycerol O-acyltransferase synthesizes triacylglycerol from diacylglycerol and a fatty acyl-CoA.

Reactions and transport:
1. NADH + Dihydroxyacetone phosphate + Hydrogen Ion => NAD + Glycerol 3-phosphate; catalyst: Glycerol-3-phosphate dehydrogenase [NAD(+)], cytoplasmic (GPD1)
2. Isoeicosanoyl-CoA + Glycerol 3-phosphate => Coenzyme A + LPA(i-20:0/0:0); catalyst: Dihydroxyacetone phosphate acyltransferase (GNPAT)
3. Transport: LPA(i-20:0/0:0) [Mitochondrial Outer Membrane] => LPA(i-20:0/0:0) [Endoplasmic Reticulum Membrane]
4. LPA(i-20:0/0:0) + Lauroyl-CoA => Coenzyme A + PA(i-20:0/12:0); catalyst: 1-acyl-sn-glycerol-3-phosphate acyltransferase alpha (AGPAT1)
5. Water + PA(i-20:0/12:0) => DG(i-20:0/12:0/0:0) + Phosphate; catalyst: Lipin 1 (LPIN1)
6. Isotetracosanoyl-CoA + DG(i-20:0/12:0/0:0) => Coenzyme A + TG(i-20:0/12:0/i-24:0); catalyst: Diacylglycerol O-acyltransferase 1 (DGAT1)

Linked pathways:
Glycolysis via Dihydroxyacetone phosphate

Proteins:
Glycerol-3-phosphate dehydrogenase [NAD(+)], cytoplasmic (GPD1, Q5EA88); Dihydroxyacetone phosphate acyltransferase (GNPAT, A4IF87); Lipin 1 (LPIN1, E1BPE8); Diacylglycerol O-acyltransferase 1 (DGAT1, Q8MK44); 1-acyl-sn-glycerol-3-phosphate acyltransferase alpha (AGPAT1, Q95JH2)

Metabolites:
Coenzyme A; DG(i-20:0/12:0/0:0); Dihydroxyacetone phosphate; Glycerol 3-phosphate; Hydrogen Ion; Isoeicosanoyl-CoA; Isotetracosanoyl-CoA; LPA(i-20:0/0:0); Lauroyl-CoA; NAD; NADH; PA(i-20:0/12:0); Phosphate; TG(i-20:0/12:0/i-24:0); Water

References:
PMID 8944226, PMID 16305752, PMID 11860120, PMID 19393038, PMID 11827942, PMID 12077321

Pathway: De Novo Triacylglycerol Biosynthesis TG(i-20:0/12:0/i-24:0) (SMP0111030, PW112073)